Cardiolipin Biosynthesis CL(i-13:0/i-17:0/i-12:0/i-19:0) (SMP0058627, PW059552)

Organism: Homo sapiens
Category: Disease

Reactions and transport:
1. NADH + Dihydroxyacetone phosphate + Hydrogen Ion => NAD + Glycerol 3-phosphate; catalysed by Glycerol-3-phosphate dehydrogenase [NAD(+)], cytoplasmic (GPD1)
2. Isotridecanoyl-CoA + Glycerol 3-phosphate => Coenzyme A + LPA(i-13:0/0:0); catalysed by Glycerol-3-phosphate acyltransferase 1, mitochondrial (GPAM)
3. LPA(i-13:0/0:0) + Isoheptadecanoyl-CoA => Coenzyme A + PA(i-13:0/i-17:0); catalysed by 1-acyl-sn-glycerol-3-phosphate acyltransferase epsilon (AGPAT5)
4. Cytidine triphosphate + PA(i-13:0/i-17:0) => CDP-DG(i-13:0/i-17:0) + Pyrophosphate; catalysed by Phosphatidate cytidylyltransferase 2 (CDS2); EC 2.7.7.41
5. CDP-DG(i-13:0/i-17:0) + Glycerol 3-phosphate => Cytidine monophosphate + PGP(i-13:0/i-17:0); catalysed by CDP-diacylglycerol--glycerol-3-phosphate 3-phosphatidyltransferase, mitochondrial (PGS1); EC 2.7.8.5
6. Water + PGP(i-13:0/i-17:0) => PG(i-13:0/i-17:0) + Phosphate; catalysed by Phosphatidylglycerophosphatase and protein-tyrosine phosphatase 1 (PTPMT1)
7. CDP-DG(i-12:0/i-19:0) + PG(i-13:0/i-17:0) => Cytidine monophosphate + CL(i-13:0/i-17:0/i-12:0/i-19:0); catalysed by Cardiolipin synthase (CRLS1)

Linked pathways:
Glycolysis via Dihydroxyacetone phosphate

Proteins:
Phosphatidate cytidylyltransferase 2 (CDS2, O95674); Cardiolipin synthase (CRLS1, Q9UJA2); CDP-diacylglycerol--glycerol-3-phosphate 3-phosphatidyltransferase, mitochondrial (PGS1, Q32NB8); Glycerol-3-phosphate acyltransferase 1, mitochondrial (GPAM, Q9HCL2); Glycerol-3-phosphate dehydrogenase [NAD(+)], cytoplasmic (GPD1, P21695); Phosphatidylglycerophosphatase and protein-tyrosine phosphatase 1 (PTPMT1, Q8WUK0); 1-acyl-sn-glycerol-3-phosphate acyltransferase epsilon (AGPAT5, Q9NUQ2)

Metabolites:
CDP-DG(i-12:0/i-19:0); CDP-DG(i-13:0/i-17:0); CL(i-13:0/i-17:0/i-12:0/i-19:0); Coenzyme A; Cytidine monophosphate; Cytidine triphosphate; Dihydroxyacetone phosphate; Glycerol 3-phosphate; Hydrogen Ion; Isoheptadecanoyl-CoA; Isotridecanoyl-CoA; LPA(i-13:0/0:0); NAD; NADH; PA(i-13:0/i-17:0); PG(i-13:0/i-17:0); PGP(i-13:0/i-17:0); Phosphate; Pyrophosphate; Water

Summary:
Cardiolipin (CL) is an important component of the inner mitochondrial membrane where it constitutes about 20% of the total lipid composition. It is essential for the optimal function of numerous enzymes that are involved in mitochondrial energy metabolism. (Wikipedia) Cardiolipin biosynthesis occurs mainly in the mitochondria, but there also exists an alternative synthesis route for CDP-diacylglycerol that takes place in the endoplasmic reticulum. This second route may supplement this pathway. All membrane-localized enzymes are coloured dark green in the image. First, dihydroxyacetone phosphate (or glycerone phosphate) from glycolysis is used by the cytosolic enzyme glycerol-3-phosphate dehydrogenase [NAD(+)] to synthesize sn-glycerol 3-phosphate. Second, the mitochondrial outer membrane enzyme glycerol-3-phosphate acyltransferase esterifies an acyl-group to the sn-1 position of sn-glycerol 3-phosphate to form 1-acyl-sn-glycerol 3-phosphate (lysophosphatidic acid or LPA). Third, the enzyme 1-acyl-sn-glycerol-3-phosphate acyltransferase converts LPA into phosphatidic acid (PA or 1,2-diacyl-sn-glycerol 3-phosphate) by esterifying an acyl-group to the sn-2 position of the glycerol backbone. PA is then transferred to the inner mitochondrial membrane to continue cardiolipin synthesis. Fourth, magnesium-dependent phosphatidate cytidylyltransferase catalyzes the conversion of PA into CDP-diacylglycerol. Fifth, CDP-diacylglycerol--glycerol-3-phosphate 3-phosphatidyltransferase synthesizes phosphatidylglycerophosphate (PGP). Sixth, phosphatidylglycerophosphatase and protein-tyrosine phosphatase dephosphorylates PGP to form phosphatidylglycerol (PG). Last, cardiolipin synthase catalyzes the synthesis of cardiolipin by transferring a phosphatidyl group from a second CDP-diacylglycerol to PG. It requires a divalent metal cation cofactor. Newly synthesized cardiolipins undergo remodeling, a process carried out by the enzyme tafazzin. A mutated tafazzin gene disrupts this post-synthetic remodeling and causes Barth syndrome (BTHS), an X-linked human disease (PMID: 16973164). BTHS patients seem to lack acyl specificity and consequently, many potential cardiolipin species can exist (PMID: 16226238).

References:
PMID 16678169, PMID 21173190, PMID 22409430, PMID 18238778, PMID 16460752, PMID 24549054, PMID 7772607, PMID 14702039, PMID 17974005